Purine metabolism in an organism or community that the file does not name
Subsystem of JX_bin_26_pep (JianfengLiu1/Biohydrogen_GEMs_iMeta), a genome-scale metabolic model of an organism or community that the file does not name. It holds 6 reactions and 3 genes.
The model file names no subsystems; reactions are grouped by the subsystem or pathway that their identifiers have in BiGG, VMH, KEGG or MetaCyc, so a group may be only a fragment of its pathway.

- DGDP + H+ + Phosphoenolpyruvate => DGTP + Pyruvate in the cytosol. DGTP:pyruvate 2-O-phosphotransferase, cytosol (EC 2.7.1.40), encoded by JX_bin_26_GM000509. Rhea 30791, 30792; KEGG R01858; MetaNetX MNXR95613.
- ATP + GTP + 6 H+ => AMP + PppGpp in the cytosol. GDPDPKE, encoded by JX_bin_26_GM000919.
- H2O + PppGpp => GTP + 7 H+ + Diphosphate in the cytosol. PPGPPDPE, encoded by JX_bin_26_GM000919.
- ATP + IDP <=> ADP + ITP in the cytosol. Nucleoside diphosphate kinase  ATPIDP (EC 2.7.4.6), encoded by JX_bin_26_GM000031. Rhea 30347, 30348; KEGG R00722; MetaNetX MNXR101941.
- DADP + H+ + Phosphoenolpyruvate => DATP + Pyruvate in the cytosol. DATP:pyruvate O2-phosphotransferase Purine metabolism EC:2.7.1.40, encoded by JX_bin_26_GM000509. Rhea 30727, 30728; KEGG R01138; MetaNetX MNXR97145.
- 5-Amino-1-(5-Phospho-D-ribosyl)imidazole-4-carboxamide + ATP + Formate => 5-Formamido-1-(5-phospho-D-ribosyl)imidazole-4-carboxamide + ADP + Phosphate in the cytosol. AICART2 (EC 6.3.4.23), no gene assigned. Rhea http://identifiers.org/rhea/24836,http://identifiers.org/rhea/24837,http://identifiers.org/rhea/24838,http://identifiers.org/rhea/24839.